Tryptophan metabolism - Bifidobacterium catenulatum DSM 16992 = JCM 1194 = LMG 11043
KEGG pathway bcat00380
Organism: Bifidobacterium catenulatum DSM 16992 = JCM 1194 = LMG 11043 (Prokaryotes > Bacteria > Actinomycetota > Bifidobacterium)
The steps and any description are KEGG's general ones. This genome's genes are matched to them by orthology.
Only part of this genome's gene assignments is listed here.
Class: Metabolism > Amino acid metabolism

Reactions:
- 2-Oxoadipate => Glutaryl-CoA. 2-Oxoadipate + CoA + NAD+ <=> Glutaryl-CoA + CO2 + NADH + H+ (R01933, EC 1.2.1.-). Catalysed by dihydrolipoyl dehydrogenase: BBCT_1055.
